One subsystem of 2702.165 (emmamglass/Gardnerella_Pangenome), a genome-scale metabolic model of Gardnerella vaginalis: 4 reactions and 4 genes.
The model file names no subsystems; reactions are grouped by the subsystem or pathway that their identifiers have in BiGG, VMH, KEGG or MetaCyc, so a group may be only a fragment of its pathway.
The model names genes by KEGG entries, such as gvg:HMPREF0421_20174. These are probably homologs, not this organism's own genes.

reaction | equation | compartment | EC | gene rule | PMID
Hexokinase | ATP + D-Glucose <=> ADP + H+ + D-glucose-6-phosphate | cytosol | 2.7.1.1, 2.7.1.2 | gvg:HMPREF0421_20174 | -
1D-myo-inositol-3-phosphate lyase (isomerizing) | 6-O-phosphonato-alpha-D-glucopyranose => Inositol 3-phosphate | cytosol | 5.5.1.4 | gvg:HMPREF0421_20264 | -
Myo-Inositol-1(Or 4)-Monophosphatase | Inositol 3-phosphate + H2O => Phosphate + L-Inositol | cytosol | 3.1.3.25 | gvg:HMPREF0421_20796 | -
Dtdp-Glucose 4,6-Dehydratase | dTDPglucose => dTDP-4-oxo-6-deoxy-D-glucose + H2O | cytosol | 4.2.1.46 | gva:HMPREF0424_1177 | -

Subsystem: Streptomycin biosynthesis